A KEGG organism pathway
Organism: Serratia sp. JSRIV001 (Prokaryotes > Bacteria > Enterobacteria > Serratia)
Derived from the reference map by orthology, which does not show that the pathway is active here.
Only part of this genome's gene assignments is listed here.

[Reaction sequence 1 (genes listed for only part of it)]
1) Palmitoyl-CoA => trans-Hexadec-2-enoyl-CoA. Palmitoyl-CoA + FAD <=> trans-Hexadec-2-enoyl-CoA + FADH2 (R01279, EC 1.3.99.-). Catalysed by acyl-CoA dehydrogenase: fadE (KGP17_05245).
2) trans-Hexadec-2-enoyl-CoA <=> (S)-3-Hydroxyhexadecanoyl-CoA. (S)-3-Hydroxyhexadecanoyl-CoA <=> trans-Hexadec-2-enoyl-CoA + H2O (R04738, EC 4.2.1.17). Catalysed by 3-hydroxyacyl-CoA dehydrogenase / enoyl-CoA hydratase / 3-hydroxybutyryl-CoA epimerase: fadJ (KGP17_18705); 3-hydroxyacyl-CoA dehydrogenase / enoyl-CoA hydratase / 3-hydroxybutyryl-CoA epimerase / enoyl-CoA isomerase: fadB (KGP17_01340).
3) (S)-3-Hydroxyhexadecanoyl-CoA <=> 3-Oxopalmitoyl-CoA. (S)-3-Hydroxyhexadecanoyl-CoA + NAD+ <=> 3-Oxopalmitoyl-CoA + NADH + H+ (R04737, EC 1.1.1.35). Catalysed by 3-hydroxyacyl-CoA dehydrogenase / enoyl-CoA hydratase / 3-hydroxybutyryl-CoA epimerase: fadJ; 3-hydroxyacyl-CoA dehydrogenase / enoyl-CoA hydratase / 3-hydroxybutyryl-CoA epimerase / enoyl-CoA isomerase: fadB.
4) 3-Oxopalmitoyl-CoA <=> Tetradecanoyl-CoA + Acetyl-CoA. Tetradecanoyl-CoA + Acetyl-CoA <=> CoA + 3-Oxopalmitoyl-CoA (R03991, EC 2.3.1.16). Catalysed by acetyl-CoA acyltransferase: fadA (KGP17_01335), fadI (KGP17_18710).
5) Tetradecanoyl-CoA => trans-Tetradec-2-enoyl-CoA. Tetradecanoyl-CoA + FAD <=> trans-Tetradec-2-enoyl-CoA + FADH2 (R03990, EC 1.3.99.-). Catalysed by acyl-CoA dehydrogenase: fadE.
6) trans-Tetradec-2-enoyl-CoA <=> (S)-3-Hydroxytetradecanoyl-CoA. (S)-3-Hydroxytetradecanoyl-CoA <=> trans-Tetradec-2-enoyl-CoA + H2O (R04740, EC 4.2.1.17). Catalysed by 3-hydroxyacyl-CoA dehydrogenase / enoyl-CoA hydratase / 3-hydroxybutyryl-CoA epimerase: fadJ; 3-hydroxyacyl-CoA dehydrogenase / enoyl-CoA hydratase / 3-hydroxybutyryl-CoA epimerase / enoyl-CoA isomerase: fadB.
7) (S)-3-Hydroxytetradecanoyl-CoA <=> 3-Oxotetradecanoyl-CoA. (S)-3-Hydroxytetradecanoyl-CoA + NAD+ <=> 3-Oxotetradecanoyl-CoA + NADH (R04739, EC 1.1.1.35). Catalysed by 3-hydroxyacyl-CoA dehydrogenase / enoyl-CoA hydratase / 3-hydroxybutyryl-CoA epimerase: fadJ; 3-hydroxyacyl-CoA dehydrogenase / enoyl-CoA hydratase / 3-hydroxybutyryl-CoA epimerase / enoyl-CoA isomerase: fadB.
8) 3-Oxotetradecanoyl-CoA <=> Lauroyl-CoA + Acetyl-CoA. Lauroyl-CoA + Acetyl-CoA <=> CoA + 3-Oxotetradecanoyl-CoA (R03858, EC 2.3.1.16). Catalysed by acetyl-CoA acyltransferase: fadA, fadI.
9) Lauroyl-CoA => 2-trans-Dodecenoyl-CoA. Lauroyl-CoA + FAD <=> 2-trans-Dodecenoyl-CoA + FADH2 (R03857, EC 1.3.99.-). Catalysed by acyl-CoA dehydrogenase: fadE.
10) 2-trans-Dodecenoyl-CoA <=> (S)-3-Hydroxydodecanoyl-CoA. (S)-3-Hydroxydodecanoyl-CoA <=> 2-trans-Dodecenoyl-CoA + H2O (R04170, EC 4.2.1.17). Catalysed by 3-hydroxyacyl-CoA dehydrogenase / enoyl-CoA hydratase / 3-hydroxybutyryl-CoA epimerase: fadJ; 3-hydroxyacyl-CoA dehydrogenase / enoyl-CoA hydratase / 3-hydroxybutyryl-CoA epimerase / enoyl-CoA isomerase: fadB.
11) (S)-3-Hydroxydodecanoyl-CoA <=> 3-Oxododecanoyl-CoA. (S)-3-Hydroxydodecanoyl-CoA + NAD+ <=> 3-Oxododecanoyl-CoA + NADH + H+ (R04741, EC 1.1.1.35). Catalysed by 3-hydroxyacyl-CoA dehydrogenase / enoyl-CoA hydratase / 3-hydroxybutyryl-CoA epimerase: fadJ; 3-hydroxyacyl-CoA dehydrogenase / enoyl-CoA hydratase / 3-hydroxybutyryl-CoA epimerase / enoyl-CoA isomerase: fadB.
12) 3-Oxododecanoyl-CoA <=> Decanoyl-CoA + Acetyl-CoA. Decanoyl-CoA + Acetyl-CoA <=> CoA + 3-Oxododecanoyl-CoA (R04742, EC 2.3.1.16). Catalysed by acetyl-CoA acyltransferase: fadA, fadI.
13) Decanoyl-CoA => trans-Dec-2-enoyl-CoA. Decanoyl-CoA + FAD <=> trans-Dec-2-enoyl-CoA + FADH2 (R04754, EC 1.3.99.-). Catalysed by acyl-CoA dehydrogenase: fadE.
14) trans-Dec-2-enoyl-CoA <=> (S)-Hydroxydecanoyl-CoA. (S)-Hydroxydecanoyl-CoA <=> trans-Dec-2-enoyl-CoA + H2O (R04744, EC 4.2.1.17). Catalysed by 3-hydroxyacyl-CoA dehydrogenase / enoyl-CoA hydratase / 3-hydroxybutyryl-CoA epimerase: fadJ; 3-hydroxyacyl-CoA dehydrogenase / enoyl-CoA hydratase / 3-hydroxybutyryl-CoA epimerase / enoyl-CoA isomerase: fadB.
15) (S)-Hydroxydecanoyl-CoA <=> 3-Oxodecanoyl-CoA. Reaction R04743.
16) 3-Oxodecanoyl-CoA <=> Octanoyl-CoA + Acetyl-CoA. Octanoyl-CoA + Acetyl-CoA <=> CoA + 3-Oxodecanoyl-CoA (R03778, EC 2.3.1.16). Catalysed by acetyl-CoA acyltransferase: fadA, fadI.
17) Octanoyl-CoA => trans-Oct-2-enoyl-CoA. Octanoyl-CoA + FAD <=> trans-Oct-2-enoyl-CoA + FADH2 (R03777, EC 1.3.99.-). Catalysed by acyl-CoA dehydrogenase: fadE.
18) trans-Oct-2-enoyl-CoA <=> (S)-3-Hydroxyoctanoyl-CoA. (S)-3-Hydroxyoctanoyl-CoA <=> trans-Oct-2-enoyl-CoA + H2O (R04746, EC 4.2.1.17). Catalysed by 3-hydroxyacyl-CoA dehydrogenase / enoyl-CoA hydratase / 3-hydroxybutyryl-CoA epimerase: fadJ; 3-hydroxyacyl-CoA dehydrogenase / enoyl-CoA hydratase / 3-hydroxybutyryl-CoA epimerase / enoyl-CoA isomerase: fadB.
19) (S)-3-Hydroxyoctanoyl-CoA <=> 3-Oxooctanoyl-CoA. (S)-3-Hydroxyoctanoyl-CoA + NAD+ <=> 3-Oxooctanoyl-CoA + NADH + H+ (R04745, EC 1.1.1.35). Catalysed by 3-hydroxyacyl-CoA dehydrogenase / enoyl-CoA hydratase / 3-hydroxybutyryl-CoA epimerase: fadJ; 3-hydroxyacyl-CoA dehydrogenase / enoyl-CoA hydratase / 3-hydroxybutyryl-CoA epimerase / enoyl-CoA isomerase: fadB.
20) 3-Oxooctanoyl-CoA <=> Hexanoyl-CoA + Acetyl-CoA. Hexanoyl-CoA + Acetyl-CoA <=> CoA + 3-Oxooctanoyl-CoA (R04747, EC 2.3.1.16). Catalysed by acetyl-CoA acyltransferase: fadA, fadI.
21) Hexanoyl-CoA => trans-Hex-2-enoyl-CoA. Hexanoyl-CoA + FAD <=> trans-Hex-2-enoyl-CoA + FADH2 (R04751, EC 1.3.99.-). Catalysed by acyl-CoA dehydrogenase: fadE.
22) trans-Hex-2-enoyl-CoA <=> (S)-Hydroxyhexanoyl-CoA. (S)-Hydroxyhexanoyl-CoA <=> trans-Hex-2-enoyl-CoA + H2O (R04749, EC 4.2.1.17). Catalysed by 3-hydroxyacyl-CoA dehydrogenase / enoyl-CoA hydratase / 3-hydroxybutyryl-CoA epimerase: fadJ; 3-hydroxyacyl-CoA dehydrogenase / enoyl-CoA hydratase / 3-hydroxybutyryl-CoA epimerase / enoyl-CoA isomerase: fadB.
23) (S)-Hydroxyhexanoyl-CoA <=> 3-Oxohexanoyl-CoA. (S)-Hydroxyhexanoyl-CoA + NAD+ <=> 3-Oxohexanoyl-CoA + NADH + H+ (R04748, EC 1.1.1.35). Catalysed by 3-hydroxyacyl-CoA dehydrogenase / enoyl-CoA hydratase / 3-hydroxybutyryl-CoA epimerase: fadJ; 3-hydroxyacyl-CoA dehydrogenase / enoyl-CoA hydratase / 3-hydroxybutyryl-CoA epimerase / enoyl-CoA isomerase: fadB.
24) 3-Oxohexanoyl-CoA <=> Butanoyl-CoA + Acetyl-CoA. Acetyl-CoA + Butanoyl-CoA <=> CoA + 3-Oxohexanoyl-CoA (R01177, EC 2.3.1.16). Catalysed by acetyl-CoA acyltransferase: fadA, fadI.
25) Butanoyl-CoA => Crotonoyl-CoA. Butanoyl-CoA + FAD <=> FADH2 + Crotonoyl-CoA (R01175, EC 1.3.99.-). Catalysed by acyl-CoA dehydrogenase: fadE.
26) Crotonoyl-CoA <=> (S)-3-Hydroxybutanoyl-CoA. (S)-3-Hydroxybutanoyl-CoA <=> Crotonoyl-CoA + H2O (R03026, EC 4.2.1.17). Catalysed by 3-hydroxyacyl-CoA dehydrogenase / enoyl-CoA hydratase / 3-hydroxybutyryl-CoA epimerase: fadJ; 3-hydroxyacyl-CoA dehydrogenase / enoyl-CoA hydratase / 3-hydroxybutyryl-CoA epimerase / enoyl-CoA isomerase: fadB.
27) (S)-3-Hydroxybutanoyl-CoA <=> Acetoacetyl-CoA. (S)-3-Hydroxybutanoyl-CoA + NAD+ <=> Acetoacetyl-CoA + NADH + H+ (R01975, EC 1.1.1.35). Catalysed by 3-hydroxyacyl-CoA dehydrogenase / enoyl-CoA hydratase / 3-hydroxybutyryl-CoA epimerase: fadJ; 3-hydroxyacyl-CoA dehydrogenase / enoyl-CoA hydratase / 3-hydroxybutyryl-CoA epimerase / enoyl-CoA isomerase: fadB.
28) Acetoacetyl-CoA <=> Acetyl-CoA. 2 Acetyl-CoA <=> CoA + Acetoacetyl-CoA (R00238, EC 2.3.1.16). Catalysed by acetyl-CoA acyltransferase: fadA, fadI.

[Further reactions]
* (S)-3-Hydroxybutanoyl-CoA <=> (R)-3-Hydroxybutanoyl-CoA (R03276, EC 5.1.2.3). Catalysed by 3-hydroxyacyl-CoA dehydrogenase / enoyl-CoA hydratase / 3-hydroxybutyryl-CoA epimerase: fadJ; 3-hydroxyacyl-CoA dehydrogenase / enoyl-CoA hydratase / 3-hydroxybutyryl-CoA epimerase / enoyl-CoA isomerase: fadB.
* Acyl-carrier protein + Long-chain fatty acid <=> Long-chain acyl-[acyl-carrier protein]. ATP + Long-chain fatty acid + Acyl-carrier protein <=> AMP + Diphosphate + Long-chain acyl-[acyl-carrier protein] (R01406, EC 6.2.1.20). Catalysed by acyl-[acyl-carrier-protein]-phospholipid O-acyltransferase / long-chain-fatty-acid--[acyl-carrier-protein] ligase: aas (KGP17_21335).
* cis,cis-3,6-Dodecadienoyl-CoA <=> trans,cis-Lauro-2,6-dienoyl-CoA (R04756, EC 5.3.3.8). Catalysed by 3-hydroxyacyl-CoA dehydrogenase / enoyl-CoA hydratase / 3-hydroxybutyryl-CoA epimerase / enoyl-CoA isomerase: fadB.
* Primary alcohol <=> Aldehyde. Primary alcohol + NAD+ <=> Aldehyde + NADH + H+ (R00623, EC 1.1.1.1). Catalysed by acetaldehyde dehydrogenase / alcohol dehydrogenase: adhE (KGP17_14090).

This pathway is Fatty acid degradation - Serratia sp. JSRIV001.
KEGG pathway serv00071
Class: Metabolism > Lipid metabolism

[Modules complete in this genome]
* beta-Oxidation (M00087)
